Male whole body metabolic reconstruction, Harvetta. (Digital-Metabolic-Twin-Centre/gpuGEM): Keratan sulfate degradation (part 1 of 3)
Organism: Homo sapiens
284 reactions and 10 genes.

1. "Sialidase, Lysosomal" (Colon_SIAASE3ly)
   Water + Keratan Sulfate Ii (Core 2-Linked) => N-Acetylneuraminic acid + "Keratan Sulfate Ii (Core 2-Linked), Degradation Product 1"  (compartment l)
   Genes: CTSA and GLB1 and GALNS and NEU1
   MetaNetX MNXR104387

2. "Galactose-6-Sulfate Sulfatase, Lysosomal" (Colon_S6TASE22ly)
   Water + "Keratan Sulfate Ii (Core 2-Linked), Degradation Product 1" <=> Hydrogen Ion + Sulfate + "Keratan Sulfate Ii (Core 2-Linked), Degradation Product 2"  (compartment l)
   Genes: CTSA and GLB1 and GALNS and NEU1
   MetaNetX MNXR104222

3. "N-Acetylgalactosaminidase, Alpha-" (Colon_NAGA2ly)
   Hydrogen Ion + Uridine 5'-diphosphate + Tn Antigen => Protein-Linked Serine Or Threonine Residue (O-Glycosylation Site) + Uridine diphosphate-N-acetylgalactosamine  (compartment l)
   Genes: NAGA
   MetaNetX MNXR100001

4. "N-Acetylglucosamine-6-Sulfatase, Lysosomal" (Colon_S6TASE24ly)
   Water + "Keratan Sulfate Ii (Core 2-Linked), Degradation Product 6" <=> Hydrogen Ion + Sulfate + "Keratan Sulfate Ii (Core 2-Linked), Degradation Product 7"  (compartment l)
   Genes: GNS
   MetaNetX MNXR104224

5. "Galactose-6-Sulfate Sulfatase, Lysosomal" (Colon_S6TASE25ly)
   Water + "Keratan Sulfate Ii (Core 4-Linked), Degradation Product 1" <=> Hydrogen Ion + Sulfate + "Keratan Sulfate Ii (Core 4-Linked), Degradation Product 2"  (compartment l)
   Genes: CTSA and GLB1 and GALNS and NEU1
   MetaNetX MNXR104225

6. "Galactose-6-Sulfate Sulfatase, Lysosomal" (Colon_S6TASE10ly)
   Water + "Keratan Sulfate I, Degradation Product 4" <=> Hydrogen Ion + Sulfate + "Keratan Sulfate I, Degradation Product 5"  (compartment l)
   Genes: CTSA and GLB1 and GALNS and NEU1
   MetaNetX MNXR104209

7. "N-Acetylglucosamine-6-Sulfatase, Lysosomal" (Colon_S6TASE26ly)
   Water + "Keratan Sulfate Ii (Core 4-Linked), Degradation Product 3" <=> Hydrogen Ion + Sulfate + "Keratan Sulfate Ii (Core 4-Linked), Degradation Product 4"  (compartment l)
   Genes: GNS
   MetaNetX MNXR104226

8. "Beta-N-Acetylhexosaminidase, Lysosomal" (Colon_NACHEX26ly)
   2 Water + "Keratan Sulfate Ii (Core 4-Linked), Degradation Product 4" => 2 N-Acetyl-D-glucosamine + "Keratan Sulfate Ii (Core 2-Linked), Degradation Product 5"  (compartment l)
   Genes: (HEXA and HEXB) or HEXA or HEXB
   MetaNetX MNXR101826

9. "Beta-Galactosidase, Lysosomal" (Colon_GALASE17ly)
   Water + "Keratan Sulfate Ii (Core 2-Linked), Degradation Product 5" => D-Galactose + "Keratan Sulfate Ii (Core 2-Linked), Degradation Product 6"  (compartment l)
   Genes: (CTSA and GLB1 and GALNS and NEU1) or (CTSA and GLB1)
   MetaNetX MNXR99941

10. "Beta-N-Acetylhexosaminidase A, Lysosomal" (Colon_NACHEXA21ly)
   2 Water + "Keratan Sulfate Ii (Core 2-Linked), Degradation Product 6" => Hydrogen Ion + N-Acetyl-D-glucosamine + Sulfate + "Keratan Sulfate Ii (Core 2-Linked), Degradation Product 8"  (compartment l)
   Genes: HEXA or (HEXA and HEXB)
   MetaNetX MNXR101848

11. "Beta-Galactosidase, Lysosomal" (Colon_GALASE18ly)
   Water + "Keratan Sulfate Ii (Core 2-Linked), Degradation Product 8" => D-Galactose + "Keratan Sulfate Ii (Core 2-Linked), Degradation Product 9"  (compartment l)
   Genes: (CTSA and GLB1 and GALNS and NEU1) or (CTSA and GLB1)
   MetaNetX MNXR99942

12. "Beta-N-Acetylhexosaminidase, Lysosomal" (Colon_NACHEX25ly)
   Water + "Keratan Sulfate Ii (Core 2-Linked), Degradation Product 9" => N-Acetyl-D-glucosamine + F1Alpha  (compartment l)
   Genes: (HEXA and HEXB) or HEXA or HEXB
   MetaNetX MNXR101825

13. "Beta-Galactosidase, Lysosomal" (Colon_GALASE19ly)
   Water + F1Alpha => D-Galactose + Core 6  (compartment l)
   Genes: (CTSA and GLB1 and GALNS and NEU1) or (CTSA and GLB1)
   MetaNetX MNXR99943

14. "N-Acetylglucosaminidase, Lysosomal" (Colon_NAGLCAly)
   Water + Core 6 => N-Acetyl-D-glucosamine + Tn Antigen  (compartment l)
   MetaNetX MNXR101903

15. "Beta-Galactosidase, Lysosomal" (Colon_GALASE3ly)
   2 Water + "Keratan Sulfate I, Degradation Product 5" => 2 D-Galactose + "Keratan Sulfate I, Degradation Product 6"  (compartment l)
   Genes: (CTSA and GLB1 and GALNS and NEU1) or (CTSA and GLB1)
   MetaNetX MNXR99946

16. "Beta-N-Acetylhexosaminidase A, Lysosomal" (Colon_NACHEXA9ly)
   3 Water + "Keratan Sulfate I, Degradation Product 6" => Hydrogen Ion + 2 N-Acetyl-D-glucosamine + Sulfate + "Keratan Sulfate I, Degradation Product 8"  (compartment l)
   Genes: HEXA or (HEXA and HEXB)
   MetaNetX MNXR101857

17. "Beta-Galactosidase, Lysosomal" (Colon_GALASE4ly)
   Water + "Keratan Sulfate I, Degradation Product 8" => D-Galactose + "Keratan Sulfate I, Degradation Product 9"  (compartment l)
   Genes: (CTSA and GLB1 and GALNS and NEU1) or (CTSA and GLB1)
   MetaNetX MNXR99947

18. "Beta-N-Acetylhexosaminidase A, Lysosomal" (Colon_NACHEXA10ly)
   2 Water + "Keratan Sulfate I, Degradation Product 9" => Hydrogen Ion + N-Acetyl-D-glucosamine + Sulfate + "Keratan Sulfate I, Degradation Product 11"  (compartment l)
   Genes: HEXA or (HEXA and HEXB)
   MetaNetX MNXR101836

19. "Beta-Galactosidase, Lysosomal" (Colon_GALASE5ly)
   Water + "Keratan Sulfate I, Degradation Product 11" => D-Galactose + "Keratan Sulfate I, Degradation Product 12"  (compartment l)
   Genes: (CTSA and GLB1 and GALNS and NEU1) or (CTSA and GLB1)
   MetaNetX MNXR99948

20. "Beta-N-Acetylhexosaminidase A, Lysosomal" (Colon_NACHEXA11ly)
   2 Water + "Keratan Sulfate I, Degradation Product 12" => Hydrogen Ion + N-Acetyl-D-glucosamine + Sulfate + "Keratan Sulfate I, Degradation Product 14"  (compartment l)
   Genes: HEXA or (HEXA and HEXB)
   MetaNetX MNXR101837

21. "Beta-Galactosidase, Lysosomal" (Colon_GALASE6ly)
   Water + "Keratan Sulfate I, Degradation Product 14" => D-Galactose + "Keratan Sulfate I, Degradation Product 15"  (compartment l)
   Genes: (CTSA and GLB1 and GALNS and NEU1) or (CTSA and GLB1)
   MetaNetX MNXR99949

22. "Beta-N-Acetylhexosaminidase A, Lysosomal" (Colon_NACHEXA12ly)
   2 Water + "Keratan Sulfate I, Degradation Product 15" => Hydrogen Ion + N-Acetyl-D-glucosamine + Sulfate + "Keratan Sulfate I, Degradation Product 17"  (compartment l)
   Genes: HEXA or (HEXA and HEXB)
   MetaNetX MNXR101838

23. "Beta-Galactosidase, Lysosomal" (Colon_GALASE7ly)
   Water + "Keratan Sulfate I, Degradation Product 17" => D-Galactose + "Keratan Sulfate I, Degradation Product 18"  (compartment l)
   Genes: (CTSA and GLB1 and GALNS and NEU1) or (CTSA and GLB1)
   MetaNetX MNXR99950

24. "Beta-N-Acetylhexosaminidase A, Lysosomal" (Colon_NACHEXA13ly)
   2 Water + "Keratan Sulfate I, Degradation Product 18" => Hydrogen Ion + N-Acetyl-D-glucosamine + Sulfate + "Keratan Sulfate I, Degradation Product 20"  (compartment l)
   Genes: HEXA or (HEXA and HEXB)
   MetaNetX MNXR101839

25. "Beta-Galactosidase, Lysosomal" (Colon_GALASE8ly)
   Water + "Keratan Sulfate I, Degradation Product 20" => D-Galactose + "Keratan Sulfate I, Degradation Product 21"  (compartment l)
   Genes: (CTSA and GLB1 and GALNS and NEU1) or (CTSA and GLB1)
   MetaNetX MNXR99951

26. "Beta-N-Acetylhexosaminidase A, Lysosomal" (Colon_NACHEXA14ly)
   2 Water + "Keratan Sulfate I, Degradation Product 21" => Hydrogen Ion + N-Acetyl-D-glucosamine + Sulfate + "Keratan Sulfate I, Degradation Product 23"  (compartment l)
   Genes: HEXA or (HEXA and HEXB)
   MetaNetX MNXR101840

27. "Beta-Galactosidase, Lysosomal" (Colon_GALASE9ly)
   Water + "Keratan Sulfate I, Degradation Product 23" => D-Galactose + "Keratan Sulfate I, Degradation Product 24"  (compartment l)
   Genes: (CTSA and GLB1 and GALNS and NEU1) or (CTSA and GLB1)
   MetaNetX MNXR99952

28. "Beta-N-Acetylhexosaminidase A, Lysosomal" (Colon_NACHEXA15ly)
   2 Water + "Keratan Sulfate I, Degradation Product 24" => Hydrogen Ion + N-Acetyl-D-glucosamine + Sulfate + "Keratan Sulfate I, Degradation Product 26"  (compartment l)
   Genes: HEXA or (HEXA and HEXB)
   MetaNetX MNXR101841

29. "Beta-Galactosidase, Lysosomal" (Colon_GALASE10ly)
   Water + "Keratan Sulfate I, Degradation Product 26" => D-Galactose + "Keratan Sulfate I, Degradation Product 27"  (compartment l)
   Genes: (CTSA and GLB1 and GALNS and NEU1) or (CTSA and GLB1)
   MetaNetX MNXR99934

30. "Beta-N-Acetylhexosaminidase A, Lysosomal" (Colon_NACHEXA16ly)
   2 Water + "Keratan Sulfate I, Degradation Product 27" => Hydrogen Ion + N-Acetyl-D-glucosamine + Sulfate + "Keratan Sulfate I, Degradation Product 29"  (compartment l)
   Genes: HEXA or (HEXA and HEXB)
   MetaNetX MNXR101842

31. "Beta-Galactosidase, Lysosomal" (Colon_GALASE11ly)
   Water + "Keratan Sulfate I, Degradation Product 29" => D-Galactose + "Keratan Sulfate I, Degradation Product 30"  (compartment l)
   Genes: (CTSA and GLB1 and GALNS and NEU1) or (CTSA and GLB1)
   MetaNetX MNXR99935

32. "Beta-N-Acetylhexosaminidase A, Lysosomal" (Colon_NACHEXA17ly)
   2 Water + "Keratan Sulfate I, Degradation Product 30" => Hydrogen Ion + N-Acetyl-D-glucosamine + Sulfate + "Keratan Sulfate I, Degradation Product 32"  (compartment l)
   Genes: HEXA or (HEXA and HEXB)
   MetaNetX MNXR101843

33. "Beta-Galactosidase, Lysosomal" (Colon_GALASE12ly)
   Water + "Keratan Sulfate I, Degradation Product 32" => D-Galactose + "Keratan Sulfate I, Degradation Product 33"  (compartment l)
   Genes: (CTSA and GLB1 and GALNS and NEU1) or (CTSA and GLB1)
   MetaNetX MNXR99936

34. "Beta-N-Acetylhexosaminidase A, Lysosomal" (Colon_NACHEXA18ly)
   2 Water + "Keratan Sulfate I, Degradation Product 33" => Hydrogen Ion + N-Acetyl-D-glucosamine + Sulfate + "Keratan Sulfate I, Degradation Product 35"  (compartment l)
   Genes: HEXA or (HEXA and HEXB)
   MetaNetX MNXR101844

35. "Beta-Galactosidase, Lysosomal" (Colon_GALASE13ly)
   Water + "Keratan Sulfate I, Degradation Product 35" => D-Galactose + "Keratan Sulfate I, Degradation Product 36"  (compartment l)
   Genes: (CTSA and GLB1 and GALNS and NEU1) or (CTSA and GLB1)
   MetaNetX MNXR99937

36. "Beta-N-Acetylhexosaminidase A, Lysosomal" (Colon_NACHEXA19ly)
   2 Water + "Keratan Sulfate I, Degradation Product 36" => Hydrogen Ion + N-Acetyl-D-glucosamine + Sulfate + "Keratan Sulfate I, Degradation Product 38"  (compartment l)
   Genes: HEXA or (HEXA and HEXB)
   MetaNetX MNXR101845

37. "Beta-Galactosidase, Lysosomal" (Colon_GALASE14ly)
   Water + "Keratan Sulfate I, Degradation Product 38" => D-Galactose + "Keratan Sulfate I, Degradation Product 39"  (compartment l)
   Genes: (CTSA and GLB1 and GALNS and NEU1) or (CTSA and GLB1)
   MetaNetX MNXR99938

38. "Beta-N-Acetylhexosaminidase, Lysosomal" (Colon_NACHEX21ly)
   Water + "Keratan Sulfate I, Degradation Product 39" => N-Acetyl-D-glucosamine + "Keratan Sulfate I, Degradation Product 40"  (compartment l)
   Genes: HEXA or HEXB or (HEXA and HEXB)
   MetaNetX MNXR101821

39. "Beta-Galactosidase, Lysosomal" (Colon_GALASE15ly)
   Water + "Keratan Sulfate I, Degradation Product 40" => D-Galactose + "Keratan Sulfate I, Degradation Product 41"  (compartment l)
   Genes: (CTSA and GLB1 and GALNS and NEU1) or (CTSA and GLB1)
   MetaNetX MNXR99939

40. "Beta-N-Acetylhexosaminidase, Lysosomal" (Colon_NACHEX22ly)
   Water + "Keratan Sulfate I, Degradation Product 41" => N-Acetyl-D-glucosamine + (a-D-mannosyl)2-b-D-mannosyl-N-acetylglucosamine  (compartment l)
   Genes: (HEXA and HEXB) or HEXA or HEXB
   MetaNetX MNXR101822

41. "Beta-Galactosidase, Lysosomal" (Colon_GALASE20ly)
   2 Water + "Keratan Sulfate Ii (Core 4-Linked), Degradation Product 2" => 2 D-Galactose + "Keratan Sulfate Ii (Core 4-Linked), Degradation Product 3"  (compartment l)
   Genes: (CTSA and GLB1 and GALNS and NEU1) or (CTSA and GLB1)
   MetaNetX MNXR99945

42. "Beta-N-Acetylhexosaminidase A, Lysosomal" (Colon_NACHEXA22ly)
   3 Water + "Keratan Sulfate Ii (Core 4-Linked), Degradation Product 3" => Hydrogen Ion + 2 N-Acetyl-D-glucosamine + Sulfate + "Keratan Sulfate Ii (Core 2-Linked), Degradation Product 5"  (compartment l)
   Genes: HEXA or (HEXA and HEXB)
   MetaNetX MNXR101849

43. "Beta-N-Acetylhexosaminidase, Lysosomal" (Colon_NACHEX24ly)
   Water + "Keratan Sulfate Ii (Core 2-Linked), Degradation Product 7" => N-Acetyl-D-glucosamine + "Keratan Sulfate Ii (Core 2-Linked), Degradation Product 8"  (compartment l)
   Genes: HEXA or HEXB or (HEXA and HEXB)
   MetaNetX MNXR101824

44. "Beta-Galactosidase, Lysosomal" (Colon_GALASE16ly)
   2 Water + "Keratan Sulfate Ii (Core 2-Linked), Degradation Product 2" => 2 D-Galactose + "Keratan Sulfate Ii (Core 2-Linked), Degradation Product 3"  (compartment l)
   Genes: (CTSA and GLB1 and GALNS and NEU1) or (CTSA and GLB1)
   MetaNetX MNXR99940

45. "Beta-N-Acetylhexosaminidase A, Lysosomal" (Colon_NACHEXA20ly)
   2 Water + "Keratan Sulfate Ii (Core 2-Linked), Degradation Product 3" => Hydrogen Ion + N-Acetyl-D-glucosamine + Sulfate + "Keratan Sulfate Ii (Core 2-Linked), Degradation Product 5"  (compartment l)
   Genes: HEXA or (HEXA and HEXB)
   MetaNetX MNXR101847

46. "Sialidase, Lysosomal" (Colon_SIAASE4ly)
   Water + Keratan Sulfate Ii (Core 4-Linked) => N-Acetylneuraminic acid + "Keratan Sulfate Ii (Core 4-Linked), Degradation Product 1"  (compartment l)
   Genes: CTSA and GLB1 and GALNS and NEU1
   MetaNetX MNXR104388

47. "Sialidase, Lysosomal" (Liver_SIAASE4ly)
   Water + Keratan Sulfate Ii (Core 4-Linked) => N-Acetylneuraminic acid + "Keratan Sulfate Ii (Core 4-Linked), Degradation Product 1"  (compartment l)
   Genes: CTSA and GLB1 and GALNS and NEU1
   MetaNetX MNXR104388

48. "Galactose-6-Sulfate Sulfatase, Lysosomal" (Liver_S6TASE25ly)
   Water + "Keratan Sulfate Ii (Core 4-Linked), Degradation Product 1" <=> Hydrogen Ion + Sulfate + "Keratan Sulfate Ii (Core 4-Linked), Degradation Product 2"  (compartment l)
   Genes: CTSA and GLB1 and GALNS and NEU1
   MetaNetX MNXR104225

49. "N-Acetylgalactosaminidase, Alpha-" (Liver_NAGA2ly)
   Hydrogen Ion + Uridine 5'-diphosphate + Tn Antigen => Protein-Linked Serine Or Threonine Residue (O-Glycosylation Site) + Uridine diphosphate-N-acetylgalactosamine  (compartment l)
   Genes: NAGA
   MetaNetX MNXR100001

50. "N-Acetylglucosamine-6-Sulfatase, Lysosomal" (Liver_S6TASE26ly)
   Water + "Keratan Sulfate Ii (Core 4-Linked), Degradation Product 3" <=> Hydrogen Ion + Sulfate + "Keratan Sulfate Ii (Core 4-Linked), Degradation Product 4"  (compartment l)
   Genes: GNS
   MetaNetX MNXR104226

51. "Galactose-6-Sulfate Sulfatase, Lysosomal" (Liver_S6TASE22ly)
   Water + "Keratan Sulfate Ii (Core 2-Linked), Degradation Product 1" <=> Hydrogen Ion + Sulfate + "Keratan Sulfate Ii (Core 2-Linked), Degradation Product 2"  (compartment l)
   Genes: CTSA and GLB1 and GALNS and NEU1
   MetaNetX MNXR104222

52. "Beta-Galactosidase, Lysosomal" (Liver_GALASE16ly)
   2 Water + "Keratan Sulfate Ii (Core 2-Linked), Degradation Product 2" => 2 D-Galactose + "Keratan Sulfate Ii (Core 2-Linked), Degradation Product 3"  (compartment l)
   Genes: (CTSA and GLB1 and GALNS and NEU1) or (CTSA and GLB1)
   MetaNetX MNXR99940

53. "Beta-N-Acetylhexosaminidase A, Lysosomal" (Liver_NACHEXA20ly)
   2 Water + "Keratan Sulfate Ii (Core 2-Linked), Degradation Product 3" => Hydrogen Ion + N-Acetyl-D-glucosamine + Sulfate + "Keratan Sulfate Ii (Core 2-Linked), Degradation Product 5"  (compartment l)
   Genes: HEXA or (HEXA and HEXB)
   MetaNetX MNXR101847

54. "Beta-Galactosidase, Lysosomal" (Liver_GALASE17ly)
   Water + "Keratan Sulfate Ii (Core 2-Linked), Degradation Product 5" => D-Galactose + "Keratan Sulfate Ii (Core 2-Linked), Degradation Product 6"  (compartment l)
   Genes: (CTSA and GLB1 and GALNS and NEU1) or (CTSA and GLB1)
   MetaNetX MNXR99941

55. "Beta-N-Acetylhexosaminidase A, Lysosomal" (Liver_NACHEXA21ly)
   2 Water + "Keratan Sulfate Ii (Core 2-Linked), Degradation Product 6" => Hydrogen Ion + N-Acetyl-D-glucosamine + Sulfate + "Keratan Sulfate Ii (Core 2-Linked), Degradation Product 8"  (compartment l)
   Genes: HEXA or (HEXA and HEXB)
   MetaNetX MNXR101848

56. "Beta-Galactosidase, Lysosomal" (Liver_GALASE18ly)
   Water + "Keratan Sulfate Ii (Core 2-Linked), Degradation Product 8" => D-Galactose + "Keratan Sulfate Ii (Core 2-Linked), Degradation Product 9"  (compartment l)
   Genes: (CTSA and GLB1 and GALNS and NEU1) or (CTSA and GLB1)
   MetaNetX MNXR99942

57. "Beta-N-Acetylhexosaminidase, Lysosomal" (Liver_NACHEX25ly)
   Water + "Keratan Sulfate Ii (Core 2-Linked), Degradation Product 9" => N-Acetyl-D-glucosamine + F1Alpha  (compartment l)
   Genes: (HEXA and HEXB) or HEXA or HEXB
   MetaNetX MNXR101825

58. "Beta-Galactosidase, Lysosomal" (Liver_GALASE19ly)
   Water + F1Alpha => D-Galactose + Core 6  (compartment l)
   Genes: (CTSA and GLB1 and GALNS and NEU1) or (CTSA and GLB1)
   MetaNetX MNXR99943

59. "N-Acetylglucosaminidase, Lysosomal" (Liver_NAGLCAly)
   Water + Core 6 => N-Acetyl-D-glucosamine + Tn Antigen  (compartment l)
   MetaNetX MNXR101903

60. "Beta-N-Acetylhexosaminidase, Lysosomal" (Liver_NACHEX26ly)
   2 Water + "Keratan Sulfate Ii (Core 4-Linked), Degradation Product 4" => 2 N-Acetyl-D-glucosamine + "Keratan Sulfate Ii (Core 2-Linked), Degradation Product 5"  (compartment l)
   Genes: (HEXA and HEXB) or HEXA or HEXB
   MetaNetX MNXR101826

61. "Beta-Galactosidase, Lysosomal" (Liver_GALASE20ly)
   2 Water + "Keratan Sulfate Ii (Core 4-Linked), Degradation Product 2" => 2 D-Galactose + "Keratan Sulfate Ii (Core 4-Linked), Degradation Product 3"  (compartment l)
   Genes: (CTSA and GLB1 and GALNS and NEU1) or (CTSA and GLB1)
   MetaNetX MNXR99945

62. "Beta-N-Acetylhexosaminidase A, Lysosomal" (Liver_NACHEXA22ly)
   3 Water + "Keratan Sulfate Ii (Core 4-Linked), Degradation Product 3" => Hydrogen Ion + 2 N-Acetyl-D-glucosamine + Sulfate + "Keratan Sulfate Ii (Core 2-Linked), Degradation Product 5"  (compartment l)
   Genes: HEXA or (HEXA and HEXB)
   MetaNetX MNXR101849

63. "Sialidase, Lysosomal" (Gall_SIAASE3ly)
   Water + Keratan Sulfate Ii (Core 2-Linked) => N-Acetylneuraminic acid + "Keratan Sulfate Ii (Core 2-Linked), Degradation Product 1"  (compartment l)
   Genes: CTSA and GLB1 and GALNS and NEU1
   MetaNetX MNXR104387

64. "Galactose-6-Sulfate Sulfatase, Lysosomal" (Gall_S6TASE22ly)
   Water + "Keratan Sulfate Ii (Core 2-Linked), Degradation Product 1" <=> Hydrogen Ion + Sulfate + "Keratan Sulfate Ii (Core 2-Linked), Degradation Product 2"  (compartment l)
   Genes: CTSA and GLB1 and GALNS and NEU1
   MetaNetX MNXR104222

65. "N-Acetylgalactosaminidase, Alpha-" (Gall_NAGA2ly)
   Hydrogen Ion + Uridine 5'-diphosphate + Tn Antigen => Protein-Linked Serine Or Threonine Residue (O-Glycosylation Site) + Uridine diphosphate-N-acetylgalactosamine  (compartment l)
   Genes: NAGA
   MetaNetX MNXR100001

66. "N-Acetylglucosamine-6-Sulfatase, Lysosomal" (Gall_S6TASE24ly)
   Water + "Keratan Sulfate Ii (Core 2-Linked), Degradation Product 6" <=> Hydrogen Ion + Sulfate + "Keratan Sulfate Ii (Core 2-Linked), Degradation Product 7"  (compartment l)
   Genes: GNS
   MetaNetX MNXR104224

67. "N-Acetylglucosamine-6-Sulfatase, Lysosomal" (Gall_S6TASE23ly)
   Water + "Keratan Sulfate Ii (Core 2-Linked), Degradation Product 3" <=> Hydrogen Ion + Sulfate + "Keratan Sulfate Ii (Core 2-Linked), Degradation Product 4"  (compartment l)
   Genes: GNS
   MetaNetX MNXR104223

68. "Beta-N-Acetylhexosaminidase, Lysosomal" (Gall_NACHEX23ly)
   Water + "Keratan Sulfate Ii (Core 2-Linked), Degradation Product 4" => N-Acetyl-D-glucosamine + "Keratan Sulfate Ii (Core 2-Linked), Degradation Product 5"  (compartment l)
   Genes: (HEXA and HEXB) or HEXA or HEXB
   MetaNetX MNXR101823

69. "Beta-Galactosidase, Lysosomal" (Gall_GALASE17ly)
   Water + "Keratan Sulfate Ii (Core 2-Linked), Degradation Product 5" => D-Galactose + "Keratan Sulfate Ii (Core 2-Linked), Degradation Product 6"  (compartment l)
   Genes: (CTSA and GLB1 and GALNS and NEU1) or (CTSA and GLB1)
   MetaNetX MNXR99941

70. "Beta-N-Acetylhexosaminidase A, Lysosomal" (Gall_NACHEXA21ly)
   2 Water + "Keratan Sulfate Ii (Core 2-Linked), Degradation Product 6" => Hydrogen Ion + N-Acetyl-D-glucosamine + Sulfate + "Keratan Sulfate Ii (Core 2-Linked), Degradation Product 8"  (compartment l)
   Genes: HEXA or (HEXA and HEXB)
   MetaNetX MNXR101848

71. "Beta-Galactosidase, Lysosomal" (Gall_GALASE18ly)
   Water + "Keratan Sulfate Ii (Core 2-Linked), Degradation Product 8" => D-Galactose + "Keratan Sulfate Ii (Core 2-Linked), Degradation Product 9"  (compartment l)
   Genes: (CTSA and GLB1 and GALNS and NEU1) or (CTSA and GLB1)
   MetaNetX MNXR99942

72. "Beta-N-Acetylhexosaminidase, Lysosomal" (Gall_NACHEX25ly)
   Water + "Keratan Sulfate Ii (Core 2-Linked), Degradation Product 9" => N-Acetyl-D-glucosamine + F1Alpha  (compartment l)
   Genes: (HEXA and HEXB) or HEXA or HEXB
   MetaNetX MNXR101825

73. "Beta-Galactosidase, Lysosomal" (Gall_GALASE19ly)
   Water + F1Alpha => D-Galactose + Core 6  (compartment l)
   Genes: (CTSA and GLB1 and GALNS and NEU1) or (CTSA and GLB1)
   MetaNetX MNXR99943

74. "N-Acetylglucosaminidase, Lysosomal" (Gall_NAGLCAly)
   Water + Core 6 => N-Acetyl-D-glucosamine + Tn Antigen  (compartment l)
   MetaNetX MNXR101903

75. "Beta-N-Acetylhexosaminidase, Lysosomal" (Gall_NACHEX24ly)
   Water + "Keratan Sulfate Ii (Core 2-Linked), Degradation Product 7" => N-Acetyl-D-glucosamine + "Keratan Sulfate Ii (Core 2-Linked), Degradation Product 8"  (compartment l)
   Genes: HEXA or HEXB or (HEXA and HEXB)
   MetaNetX MNXR101824

76. "Beta-Galactosidase, Lysosomal" (Gall_GALASE16ly)
   2 Water + "Keratan Sulfate Ii (Core 2-Linked), Degradation Product 2" => 2 D-Galactose + "Keratan Sulfate Ii (Core 2-Linked), Degradation Product 3"  (compartment l)
   Genes: (CTSA and GLB1 and GALNS and NEU1) or (CTSA and GLB1)
   MetaNetX MNXR99940

77. "Beta-N-Acetylhexosaminidase A, Lysosomal" (Gall_NACHEXA20ly)
   2 Water + "Keratan Sulfate Ii (Core 2-Linked), Degradation Product 3" => Hydrogen Ion + N-Acetyl-D-glucosamine + Sulfate + "Keratan Sulfate Ii (Core 2-Linked), Degradation Product 5"  (compartment l)
   Genes: HEXA or (HEXA and HEXB)
   MetaNetX MNXR101847

78. "Beta-Galactosidase, Lysosomal" (Pancreas_GALASE19ly)
   Water + F1Alpha => D-Galactose + Core 6  (compartment l)
   Genes: (CTSA and GLB1 and GALNS and NEU1) or (CTSA and GLB1)
   MetaNetX MNXR99943

79. "N-Acetylglucosaminidase, Lysosomal" (Pancreas_NAGLCAly)
   Water + Core 6 => N-Acetyl-D-glucosamine + Tn Antigen  (compartment l)
   MetaNetX MNXR101903

80. "N-Acetylgalactosaminidase, Alpha-" (Pancreas_NAGA2ly)
   Hydrogen Ion + Uridine 5'-diphosphate + Tn Antigen => Protein-Linked Serine Or Threonine Residue (O-Glycosylation Site) + Uridine diphosphate-N-acetylgalactosamine  (compartment l)
   Genes: NAGA
   MetaNetX MNXR100001

81. "Beta-Galactosidase, Lysosomal" (Kidney_GALASE19ly)
   Water + F1Alpha => D-Galactose + Core 6  (compartment l)
   Genes: (CTSA and GLB1 and GALNS and NEU1) or (CTSA and GLB1)
   MetaNetX MNXR99943

82. "N-Acetylglucosaminidase, Lysosomal" (Kidney_NAGLCAly)
   Water + Core 6 => N-Acetyl-D-glucosamine + Tn Antigen  (compartment l)
   MetaNetX MNXR101903

83. "N-Acetylgalactosaminidase, Alpha-" (Kidney_NAGA2ly)
   Hydrogen Ion + Uridine 5'-diphosphate + Tn Antigen => Protein-Linked Serine Or Threonine Residue (O-Glycosylation Site) + Uridine diphosphate-N-acetylgalactosamine  (compartment l)
   Genes: NAGA
   MetaNetX MNXR100001

84. "Beta-Galactosidase, Lysosomal" (Spleen_GALASE19ly)
   Water + F1Alpha => D-Galactose + Core 6  (compartment l)
   Genes: (CTSA and GLB1 and GALNS and NEU1) or (CTSA and GLB1)
   MetaNetX MNXR99943

85. "N-Acetylglucosaminidase, Lysosomal" (Spleen_NAGLCAly)
   Water + Core 6 => N-Acetyl-D-glucosamine + Tn Antigen  (compartment l)
   MetaNetX MNXR101903

86. "N-Acetylgalactosaminidase, Alpha-" (Spleen_NAGA2ly)
   Hydrogen Ion + Uridine 5'-diphosphate + Tn Antigen => Protein-Linked Serine Or Threonine Residue (O-Glycosylation Site) + Uridine diphosphate-N-acetylgalactosamine  (compartment l)
   Genes: NAGA
   MetaNetX MNXR100001

87. "Sialidase, Lysosomal" (Brain_SIAASE3ly)
   Water + Keratan Sulfate Ii (Core 2-Linked) => N-Acetylneuraminic acid + "Keratan Sulfate Ii (Core 2-Linked), Degradation Product 1"  (compartment l)
   Genes: CTSA and GLB1 and GALNS and NEU1
   MetaNetX MNXR104387

88. "Galactose-6-Sulfate Sulfatase, Lysosomal" (Brain_S6TASE22ly)
   Water + "Keratan Sulfate Ii (Core 2-Linked), Degradation Product 1" <=> Hydrogen Ion + Sulfate + "Keratan Sulfate Ii (Core 2-Linked), Degradation Product 2"  (compartment l)
   Genes: CTSA and GLB1 and GALNS and NEU1
   MetaNetX MNXR104222

89. "N-Acetylgalactosaminidase, Alpha-" (Brain_NAGA2ly)
   Hydrogen Ion + Uridine 5'-diphosphate + Tn Antigen => Protein-Linked Serine Or Threonine Residue (O-Glycosylation Site) + Uridine diphosphate-N-acetylgalactosamine  (compartment l)
   Genes: NAGA
   MetaNetX MNXR100001

90. "N-Acetylglucosamine-6-Sulfatase, Lysosomal" (Brain_S6TASE23ly)
   Water + "Keratan Sulfate Ii (Core 2-Linked), Degradation Product 3" <=> Hydrogen Ion + Sulfate + "Keratan Sulfate Ii (Core 2-Linked), Degradation Product 4"  (compartment l)
   Genes: GNS
   MetaNetX MNXR104223

91. "N-Acetylglucosamine-6-Sulfatase, Lysosomal" (Brain_S6TASE24ly)
   Water + "Keratan Sulfate Ii (Core 2-Linked), Degradation Product 6" <=> Hydrogen Ion + Sulfate + "Keratan Sulfate Ii (Core 2-Linked), Degradation Product 7"  (compartment l)
   Genes: GNS
   MetaNetX MNXR104224

92. "Beta-N-Acetylhexosaminidase, Lysosomal" (Brain_NACHEX24ly)
   Water + "Keratan Sulfate Ii (Core 2-Linked), Degradation Product 7" => N-Acetyl-D-glucosamine + "Keratan Sulfate Ii (Core 2-Linked), Degradation Product 8"  (compartment l)
   Genes: HEXA or HEXB or (HEXA and HEXB)
   MetaNetX MNXR101824

93. "Beta-Galactosidase, Lysosomal" (Brain_GALASE18ly)
   Water + "Keratan Sulfate Ii (Core 2-Linked), Degradation Product 8" => D-Galactose + "Keratan Sulfate Ii (Core 2-Linked), Degradation Product 9"  (compartment l)
   Genes: (CTSA and GLB1 and GALNS and NEU1) or (CTSA and GLB1)
   MetaNetX MNXR99942